1297617.0 (lanl/friendlyNets): Phenylalanine, tyrosine and tryptophan biosynthesis
Organism: Intestinimonas butyriciproducens
19 reactions and 17 genes.
The model file names no subsystems; reactions are grouped by the subsystem or pathway that their identifiers have in BiGG, VMH, KEGG or MetaCyc, so a group may be only a fragment of its pathway.

1. L-arogenate:NADP+ oxidoreductase (rxn00526_c0), EC 1.3.1.78, 1.3.1.79
   Pretyrosine + NADP -> L-Tyrosine + NADPH + CO2  (cytosol)
   Genes: SRB521_RS12605

2. ATP:shikimate 3-phosphotransferase (rxn01739_c0), EC 2.7.1.71
   Shikimate + ATP -> 3-phosphoshikimate + ADP + H+  (cytosol)
   Genes: SRB521_RS14435 or SRB521_RS00275

3. Phosphoenolpyruvate:3-phosphoshikimate 5-O-(1-carboxyvinyl)-transferase (rxn02476_c0), EC 2.5.1.19
   Phosphoenolpyruvate + 3-phosphoshikimate <-> Phosphate + 5-O--1-Carboxyvinyl-3-phosphoshikimate  (cytosol)
   Genes: SRB521_RS14420

4. 5-O-(1-Carboxyvinyl)-3-phosphoshikimate phosphate-lyase (chorismate-forming) (rxn01255_c0), EC 4.2.3.5
   5-O--1-Carboxyvinyl-3-phosphoshikimate -> Phosphate + Chorismate  (cytosol)
   Genes: SRB521_RS14425

5. Chorismate pyruvate-lyase (amino-accepting) (rxn00727_c0), EC 4.1.3.27
   Chorismate + L-Glutamine -> Anthranilate + Pyruvate + L-Glutamate + H+  (cytosol)
   Genes: SRB521_RS07405 and SRB521_RS07400

6. N-(5-Phospho-D-ribosyl)anthranilate:pyrophosphate phosphoribosyl-transferase (rxn00791_c0), EC 2.4.2.18
   Anthranilate + PRPP -> PPi + H+ + N-5-phosphoribosyl-anthranilate  (cytosol)
   Genes: trpD

7. N-(5-Phospho-beta-D-ribosyl)anthranilate ketol-isomerase (rxn02508_c0), EC 5.3.1.24
   N-5-phosphoribosyl-anthranilate <-> 1-(2-carboxyphenylamino)-1-deoxyribulose 5-phosphate  (cytosol)
   Genes: SRB521_RS07385

8. 1-(2-Carboxyphenylamino)-1-deoxy-D-ribulose-5-phosphate carboxy-lyase(cyclizing) (rxn02507_c0), EC 4.1.1.48
   H+ + 1-(2-carboxyphenylamino)-1-deoxyribulose 5-phosphate -> H2O + CO2 + Indoleglycerol phosphate  (cytosol)
   Genes: trpC

9. (1S,2R)-1-C-(indol-3-yl)glycerol 3-phosphate D-glyceraldehyde-3-phosphate-lyase (rxn01682_c0), EC 4.1.2.8, 4.2.1.20
   Indoleglycerol phosphate <-> Glyceraldehyde3-phosphate + indol  (cytosol)
   Genes: trpB and trpA

10. L-serine hydro-lyase (adding indole; L-tryptophan-forming) (rxn00474_c0), EC 4.2.1.122, 4.2.1.20
   L-Serine + indol -> L-Tryptophan + H2O  (cytosol)
   Genes: trpB and trpA

11. Chorismate pyruvatemutase (rxn01256_c0), EC 5.4.99.5
   Chorismate -> Prephenate  (cytosol)
   Genes: SRB521_RS14430 or SRB521_RS14430

12. Prephenate:NAD+ oxidoreductase(decarboxylating) (rxn01268_c0), EC 1.3.1.12
   Prephenate + NAD -> p-hydroxyphenylpyruvate + NADH + CO2  (cytosol)
   Genes: SRB521_RS14420

13. prephenate hydro-lyase (decarboxylating; phenylpyruvate-forming) (rxn01000_c0), EC 4.2.1.51, 4.2.1.91
   H+ + Prephenate -> Phenylpyruvate + H2O + CO2  (cytosol)
   Genes: SRB521_RS14430 or SRB521_RS14430

14. chorismate pyruvate-lyase (amino-accepting; anthranilate-forming) (rxn00726_c0), EC 4.1.3.27
   NH3 + Chorismate -> H2O + Pyruvate + H+ + Anthranilate  (cytosol)
   Genes: SRB521_RS07405 and SRB521_RS07400

15. Shikimate:NADP+ 3-oxidoreductase (rxn01740_c0), EC 1.1.1.25, 1.1.1.282
   NADP + Shikimate <-> 3-Dehydroshikimate + NADPH + H+  (cytosol)
   Genes: aroE

16. Phosphoenolpyruvate:D-erythrose-4-phosphate C-(1-carboxyvinyl)transferase (phosphate hydrolysing, 2-carboxy-2-oxoethyl-forming) (rxn01332_c0), EC 2.5.1.54, 4.1.2.15
   H2O + Phosphoenolpyruvate + D-Erythrose4-phosphate -> Phosphate + DAHP  (cytosol)
   Genes: aroF or aroF

17. 2-Dehydro-3-deoxy-D-arabino-heptonate 7-phosphate phosphate-lyase (cyclyzing) (rxn02212_c0), EC 4.2.3.4
   DAHP -> 5-Dehydroquinate + Phosphate  (cytosol)
   Genes: aroB

18. 3-Dehydroquinate hydro-lyase (rxn02213_c0), EC 4.2.1.10
   5-Dehydroquinate -> H2O + 3-Dehydroshikimate  (cytosol)
   Genes: aroQ

19. L-arogenate:NAD+ oxidoreductase (rxn00525_c0), EC 1.3.1.43, 1.3.1.79
   NAD + Pretyrosine -> NADH + CO2 + L-Tyrosine  (cytosol)
   Genes: SRB521_RS12605